Ubiquinone and other terpenoid-quinone biosynthesis in [Eubacterium] cylindroides T2-87
Subsystem of Path2Models BMID000000142305, a genome-scale metabolic model of [Eubacterium] cylindroides T2-87. It holds 2 reactions and 1 gene.
The model assigns no subsystems; reactions are grouped by the KEGG pathway of their KEGG reaction, so a group may be only a fragment of its pathway. Arrows are two-way because the pipeline did not curate directions.

reaction | equation | compartment | EC | gene rule | PMID
2-polyprenylphenol,NADPH:oxygen oxidoreductase (6-hydroxylating) | H2O + NADP(+) + 2-Polyprenyl-6-hydroxyphenol ⇌ H(+) + dioxygen + 2-Polyprenylphenol + NADPH | intracellular | - | EC1_10790 | -
R04987 | 3-(all-trans-octaprenyl)benzene-1,2-diol + H2O + NADP(+) ⇌ H(+) + 2-octaprenylphenol + dioxygen + NADPH | intracellular | 1.14.13.- | EC1_10790 | -